One subsystem of SRR9205995.asm1 (Gibbons-Lab/2021_microbiome_course_data), a genome-scale metabolic model of an organism or community that the file does not name: 3 reactions and 7 genes.
The model file names no subsystems; reactions are grouped by the subsystem or pathway that their identifiers have in BiGG, VMH, KEGG or MetaCyc, so a group may be only a fragment of its pathway.

1. 3 hydroxyacyl CoA dehydratase  3 hydroxybutanoyl CoA, EC 4.2.1.150, 4.2.1.17, 4.2.1.55
   S 3 Hydroxybutyryl CoA ⇌ Crotonoyl-CoA + H2O  (cytosol)
   Genes: k141_33_243

2. 3 hydroxyacyl CoA dehydratase  3 hydroxydodecanoyl CoA, EC 4.2.1.17, 4.2.1.74
   (S)-3-Hydroxydodecanoyl-CoA ⇌ H2O + Trans Dodec 2 enoyl CoA  (cytosol)
   Genes: k141_33_243

3. B-ketoacyl synthetase (n-C14:0), EC 2.3.1.41
   Acetyl-CoA + 17 H+ + 6 Malonyl CoA + 12 NADPH → 6 CO2 + 7 CoA + 5 H2O + 12 NADP+ + Tetradecanoate (n-C14:0)  (cytosol)
   Genes: (k141_30_47 and k141_37_57 and k141_38_218 and k141_38_81 and k141_9_36) or (k141_30_47 and k141_37_57 and k141_38_218 and k141_38_81 and k141_50_134 and k141_9_36)

Subsystem: Lipids